# Cardiolipin Biosynthesis CL(14:0/17:0/17:0/23:0) (SMP0628976)

Organism: Rattus norvegicus
Category: Metabolite Pathway / Metabolic
Propagated by homology from SMP0200310

## Summary
Cardiolipin (CL) is an important component of the inner mitochondrial membrane where it constitutes about 20% of the total lipid composition. It is essential for the optimal function of numerous enzymes that are involved in mitochondrial energy metabolism (Wikipedia). Cardiolipin biosynthesis occurs mainly in the mitochondria, but there also exists an alternative synthesis route for CDP-diacylglycerol that takes place in the endoplasmic reticulum. This second route may supplement this pathway. All membrane-localized enzymes are coloured dark green in the image. First, dihydroxyacetone phosphate (or glycerone phosphate) from glycolysis is used by the cytosolic enzyme glycerol-3-phosphate dehydrogenase [NAD(+)] to synthesize sn-glycerol 3-phosphate. Second, the mitochondrial outer membrane enzyme glycerol-3-phosphate acyltransferase esterifies an acyl-group to the sn-1 position of sn-glycerol 3-phosphate to form 1-acyl-sn-glycerol 3-phosphate (lysophosphatidic acid or LPA). Third, the enzyme 1-acyl-sn-glycerol-3-phosphate acyltransferase converts LPA into phosphatidic acid (PA or 1,2-diacyl-sn-glycerol 3-phosphate) by esterifying an acyl-group to the sn-2 position of the glycerol backbone. PA is then transferred to the inner mitochondrial membrane to continue cardiolipin synthesis. Fourth, magnesium-dependent phosphatidate cytidylyltransferase catalyzes the conversion of PA into CDP-diacylglycerol. Fifth, CDP-diacylglycerol--glycerol-3-phosphate 3-phosphatidyltransferase synthesizes phosphatidylglycerophosphate (PGP). Sixth, phosphatidylglycerophosphatase and protein-tyrosine phosphatase dephosphorylates PGP to form phosphatidylglycerol (PG). Last, cardiolipin synthase catalyzes the synthesis of cardiolipin by transferring a phosphatidyl group from a second CDP-diacylglycerol to PG. It requires a divalent metal cation cofactor.

## References
PMID 15057822, PMID 22673903, PMID 15489334, PMID 15632090